One subsystem of AGORA2 Streptococcus infantarius subsp infantarius ATCC BAA 102, a genome-scale metabolic model of Streptococcus infantarius subsp infantarius ATCC BAA 102, version 2.01: 28 reactions and 30 genes.

1. 6-phospho-beta-glucosidase, EC 3.2.1.86
   H2O + Salicin 6-phosphate -> 2-(Hydroxymethyl)phenol + D-Glucose 6-phosphate  (cytosol)
   Genes: 471872.6.peg.1147 or (471872.6.peg.1156 and 471872.6.peg.1157) or 471872.6.peg.960

2. alpha-D-Glucose 6-phosphate ketol-isomerase, EC 5.3.1.9
   D-Glucose 6-phosphate <-> beta-D-glucose 6-phosphate  (cytosol)
   Genes: 471872.6.peg.74

3. beta-D-Glucose 6-phosphate ketol-isomerase, EC 5.3.1.9
   beta-D-glucose 6-phosphate <-> D-Fructose 6-phosphate  (cytosol)
   Genes: 471872.6.peg.74

4. Phosphofructokinase, EC 2.7.1.11
   ATP + D-Fructose 6-phosphate -> ADP + D-Fructose 1,6-bisphosphate + H+  (cytosol)
   Genes: 471872.6.950_22.peg

5. Fructose-Bisphosphate Aldolase, EC 4.1.2.13
   D-Fructose 1,6-bisphosphate <-> Dihydroxyacetone phosphate + Glyceraldehyde 3-phosphate  (cytosol)
   Genes: 471872.6.48_5.peg

6. Triose-Phosphate Isomerase, EC 5.3.1.1
   Dihydroxyacetone phosphate <-> Glyceraldehyde 3-phosphate  (cytosol)
   Genes: 471872.6.1549_45.peg

7. glyceraldehyde-3-phosphate dehydrogenase (NADP+) irreversible
   Glyceraldehyde 3-phosphate + H2O + NADP+ -> 3-Phospho-D-glycerate + 2 H+ + NADPH  (cytosol)
   Genes: 471872.6.peg.1197

8. Phosphoglycerate Kinase, EC 2.7.2.3
   3-Phospho-D-glycerate + ATP <-> 3-Phospho-D-glyceroyl phosphate + ADP  (cytosol)
   Genes: 471872.6.848_30.peg

9. Glyceraldehyde-3-Phosphate Dehydrogenase, EC 1.2.1.12, 1.2.1.59
   Glyceraldehyde 3-phosphate + NAD+ + phosphate <-> 3-Phospho-D-glyceroyl phosphate + H+ + NADH  (cytosol)
   Genes: 471872.6.847_11.peg

10. D-Glyceraldehyde-3-phosphate:NADP+ oxidoreductase(phosphorylating), EC 1.2.1.13, 1.2.1.59
   Glyceraldehyde 3-phosphate + NADP+ + phosphate <-> 3-Phospho-D-glyceroyl phosphate + H+ + NADPH  (cytosol)
   Genes: 471872.6.1197_12.peg

11. Phosphoglycerate Mutase, EC 5.4.2.1, 5.4.2.11, 5.4.2.12
   D-Glycerate 2-phosphate <-> 3-Phospho-D-glycerate  (cytosol)
   Genes: 471872.6.520_33.peg

12. Glucose-6-Phosphate Isomerase, EC 5.3.1.9
   D-Glucose 6-phosphate <-> D-Fructose 6-phosphate  (cytosol)
   Genes: 471872.6.74_27.peg

13. Phosphoglucomutase, EC 5.4.2.2, 5.4.2.5, 5.4.2.8
   D-Glucose 1-phosphate <-> D-Glucose 6-phosphate  (cytosol)
   Genes: 471872.6.peg.1085

14. Salicin 6 phosphate glucohydrolase, EC 3.2.1.86
   H2O + Salicin 6-phosphate -> 2-(Hydroxymethyl)phenol + beta-D-glucose 6-phosphate  (cytosol)
   Genes: 471872.6.peg.1147 or (471872.6.peg.1156 and 471872.6.peg.1157) or 471872.6.peg.960

15. Arbutin 6-phosphate glucohydrolase, EC 3.2.1.86
   Arbutin 6-phosphate + H2O -> D-Glucose 6-phosphate + Hydroquinone  (cytosol)
   Genes: 471872.6.peg.1147 or (471872.6.peg.1156 and 471872.6.peg.1157) or 471872.6.peg.960

16. Arbutin 6-phosphate glucohydrolase, EC 3.2.1.86
   Arbutin 6-phosphate + H2O -> beta-D-glucose 6-phosphate + Hydroquinone  (cytosol)
   Genes: 471872.6.peg.1147 or (471872.6.peg.1156 and 471872.6.peg.1157) or 471872.6.peg.960

17. alcohol dehydrogenase (ethanol), EC 1.1.1.1, 1.1.1.71
   Ethanol + NAD+ <-> Acetaldehyde + H+ + NADH  (cytosol)
   Genes: 471872.6.peg.374

18. 6-phospho-beta-glucosidase, EC 3.2.1.86
   6-Phospho-beta-D-glucosyl-(1,4)-D-glucose + H2O -> D-Glucose 6-phosphate + D-glucose  (cytosol)
   Genes: 471872.6.peg.1147 or (471872.6.peg.1156 and 471872.6.peg.1157) or 471872.6.peg.960

19. aldose 1-epimerase (glucose), reversible, EC 5.1.3.3
   beta D-glucose <-> D-glucose  (cytosol)
   Genes: 471872.6.peg.693

20. Hexokinase (D-Glucose:ATP), EC 2.7.1.1, 2.7.1.2
   ATP + D-glucose -> ADP + D-Glucose 6-phosphate + H+  (cytosol)
   Genes: 471872.6.peg.569

21. Enolase, EC 4.2.1.11
   D-Glycerate 2-phosphate <-> H2O + Phosphoenolpyruvate  (cytosol)
   Genes: 471872.6.1477_3.peg

22. Pyruvate Kinase, EC 2.7.1.40
   ADP + H+ + Phosphoenolpyruvate -> ATP + Pyruvate  (cytosol)
   Genes: 471872.6.951_36.peg

23. L-Lactate Dehydrogenase, EC 1.1.1.27
   L-lactate + NAD+ <-> H+ + NADH + Pyruvate  (cytosol)
   Genes: (471872.6.peg.1050 and 471872.6.peg.1051) or 471872.6.peg.1091 or 471872.6.peg.1384

24. fructose-1-phosphate kinase, EC 2.7.1.56
   ATP + D-Fructose 1-phosphate -> ADP + D-Fructose 1,6-bisphosphate + H+  (cytosol)
   Genes: 471872.6.peg.266

25. ATPD-glucose 6-phosphotransferase, EC 2.7.1.1
   ATP + beta D-glucose -> ADP + beta-D-glucose 6-phosphate + H+  (cytosol)
   Genes: 471872.6.peg.569

26. pyruvate dehydrogenase (dihydrolipoamide) reversible, EC 2.3.1.12
   S-Acetyldihydrolipoamide + CoA <-> Acetyl-CoA + dihydrolipoamide  (cytosol)
   Genes: 471872.6.peg.996

27. pyruvate dehydrogenase (dihydrolipoamide dehydrogenase), EC 1.8.1.4
   dihydrolipoamide + NAD+ -> H+ + lipoamide + NADH  (cytosol)
   Genes: 471872.6.peg.692 or 471872.6.peg.997

28. Phosphofructokinase, EC 2.7.1.11
   ATP + D-Tagatose 6-phosphate -> ADP + H+ + D-Tagatose 1,6-biphosphate  (cytosol)
   Genes: (471872.6.peg.266 and 471872.6.peg.654) or 471872.6.peg.950

Genes: 471872.6.peg.1147, 471872.6.peg.1156, 471872.6.peg.1157, 471872.6.peg.960, 471872.6.peg.374, 471872.6.peg.1197, 471872.6.1477_3.peg, 471872.6.48_5.peg, 471872.6.peg.266, 471872.6.peg.74, 471872.6.peg.693, 471872.6.847_11.peg, 471872.6.1197_12.peg, 471872.6.peg.569, 471872.6.peg.1050, 471872.6.peg.1051, 471872.6.peg.1091, 471872.6.peg.1384, 471872.6.peg.996, 471872.6.peg.692, 471872.6.peg.997, 471872.6.950_22.peg, 471872.6.peg.654, 471872.6.peg.950, 471872.6.74_27.peg, 471872.6.848_30.peg, 471872.6.520_33.peg, 471872.6.peg.1085, 471872.6.951_36.peg, 471872.6.1549_45.peg

Subsystem: Glycolysis/gluconeogenesis